One subsystem of Path2Models BMID000000141222, a genome-scale metabolic model of Geobacillus sp. (strain Y412MC61): 16 reactions and 16 genes.
The model assigns no subsystems; reactions are grouped by the KEGG pathway of their KEGG reaction, so a group may be only a fragment of its pathway. Arrows are two-way because the pipeline did not curate directions.

1. 4-(2-carboxyphenyl)-4-oxobutanoyl-CoA dehydratase (cyclizing), EC 4.1.3.36
   H2O + 1,4-dihydroxy-2-naphthoyl-CoA(4-) <=> H(+) + 4-(2'-carboxyphenyl)-4-oxobutyryl-CoA  (intracellular)
   Genes: GYMC61_0570 or MetaCyc_GI3L_622_MONOMER
   KEGG R07263

2. O-Succinylbenzoate:CoA ligase (AMP-forming), EC 6.2.1.26
   diphosphate(3-) + AMP + 4-(2'-carboxyphenyl)-4-oxobutyryl-CoA <=> CoA + 2-succinatobenzoate + ATP  (intracellular)
   Genes: GYMC61_0571 or MetaCyc_GI3L_623_MONOMER
   KEGG R04030

3. (1R,6R)-6-hydroxy-2-succinylcyclohexa-2,4-diene-1-carboxylate hydrolyase (2-succinylbenzoate-forming), EC 4.2.1.113
   2-succinatobenzoate + H2O <=> (1R,6R)-2-(3-carboxylatopropanoyl)-6-hydroxycyclohexa-2,4-diene-1-carboxylate  (intracellular)
   Genes: GYMC61_1716
   KEGG R04031

4. 2-succinyl-6-hydroxy-2,4-cyclohexadiene-1-carboxylate synthase, EC 4.2.99.20
   (1R,6R)-2-(3-carboxylatopropanoyl)-6-hydroxycyclohexa-2,4-diene-1-carboxylate + pyruvate <=> 2-succinyl-5-enolpyruvyl-6-hydroxy-3-cyclohexene-1-carboxylate  (intracellular)
   Genes: GYMC61_0569 or MetaCyc_GI3L_621_MONOMER
   KEGG R08166

5. 2-succinyl-5-enolpyruvyl-6-hydroxy-3-cyclohexene-1-carboxylate synthase, EC 2.2.1.9
   H(+) + 2-oxoglutarate + isochorismate(2-) <=> CO(2) + 2-succinyl-5-enolpyruvyl-6-hydroxy-3-cyclohexene-1-carboxylate  (intracellular)
   Genes: GYMC61_0568 or MetaCyc_GI3L_620_MONOMER
   KEGG R08165

6. all-trans-polyprenyl diphosphate:1,4-dihydroxy-2-naphthoate polyprenyltransferase, EC 2.5.1.74
   1,4-dihydroxy-2-naphthoate + all-trans-Octaprenyl diphosphate <=> diphosphate(3-) + CO(2) + 2-Demethylmenaquinone  (intracellular)
   Genes: GYMC61_0566
   KEGG R05617

7. S-adenosyl-L-methione:demethylmenaquinone methyltransferase, EC 2.1.1.163
   H(+) + S-adenosyl-L-homocysteine + Menaquinone <=> S-adenosyl-L-methionine + 2-Demethylmenaquinone  (intracellular)
   Genes: GYMC61_0469
   KEGG R04993

8. R06859, EC 2.1.1.163
   H(+) + Phylloquinone + S-adenosyl-L-homocysteine <=> S-adenosyl-L-methionine + demethylphylloquinone  (intracellular)
   Genes: GYMC61_0469
   KEGG R06859

9. R06858, EC 2.5.1.-
   1,4-dihydroxy-2-naphthoate + Phytyl diphosphate <=> diphosphate(3-) + CO(2) + demethylphylloquinone  (intracellular)
   Genes: GYMC61_0566
   KEGG R06858

10. R08774, EC 2.1.1.201
   S-adenosyl-L-homocysteine + 2-Polyprenyl-3-methyl-6-methoxy-1,4-benzoquinone <=> S-adenosyl-L-methionine + 2-Polyprenyl-6-methoxy-1,4-benzoquinone  (intracellular)
   Genes: GYMC61_0469
   KEGG R08774

11. methyltransferase, EC 2.1.1.163, 2.1.1.201
   H(+) + S-adenosyl-L-homocysteine + 2-Octaprenyl-3-methyl-6-methoxy-1,4-benzoquinone <=> S-adenosyl-L-methionine + 6-methoxy-2-octaprenyl-1,4-benzoquinone  (intracellular)
   Genes: GYMC61_0469
   KEGG R04990

12. 2-polyprenylphenol,NADPH:oxygen oxidoreductase (6-hydroxylating)
   H2O + NADP(+) + 2-Polyprenyl-6-hydroxyphenol <=> H(+) + dioxygen + 2-Polyprenylphenol + NADPH  (intracellular)
   Genes: GYMC61_2561
   KEGG R08768

13. R04987, EC 1.14.13.-
   3-(all-trans-octaprenyl)benzene-1,2-diol + H2O + NADP(+) <=> H(+) + 2-octaprenylphenol + dioxygen + NADPH  (intracellular)
   Genes: GYMC61_2561
   KEGG R04987

14. chorismate hydroxymutase, EC 5.4.4.2, 5.4.99.6
   chorismate(2-) <=> isochorismate(2-)  (intracellular)
   Genes: GYMC61_0567 or MetaCyc_GI3L_619_MONOMER
   KEGG R01717

15. L-tyrosine:2-oxoglutarate aminotransferase, EC 2.6.1.1, 2.6.1.5, 2.6.1.57, 2.6.1.9
   2-oxoglutarate + L-tyrosine zwitterion <=> 3-(4-hydroxyphenyl)pyruvate + L-glutamate  (intracellular)
   Genes: GYMC61_0507 or GYMC61_0482
   KEGG R00734

16. 1,4-dihydroxy-2-naphthoyl-CoA hydrolase, EC 3.1.2.28
   H2O + 1,4-dihydroxy-2-naphthoyl-CoA(4-) <=> H(+) + CoA + 1,4-dihydroxy-2-naphthoate  (intracellular)
   KEGG R07262

Genes: GYMC61_0569, MetaCyc_GI3L_621_MONOMER, GYMC61_0570, MetaCyc_GI3L_622_MONOMER, GYMC61_0571, MetaCyc_GI3L_623_MONOMER, GYMC61_1716, GYMC61_0568, MetaCyc_GI3L_620_MONOMER, GYMC61_2561, GYMC61_0567, MetaCyc_GI3L_619_MONOMER, GYMC61_0469, GYMC61_0566, GYMC61_0507, GYMC61_0482

Subsystem: Ubiquinone and other terpenoid-quinone biosynthesis